AGORA2 Enterococcus faecalis OG1X: Glycolysis/gluconeogenesis
Organism: Enterococcus faecalis OG1X
33 reactions and 64 genes.

- H2O + Salicin 6-phosphate -> 2-(Hydroxymethyl)phenol + D-Glucose 6-phosphate in the cytosol. 6-phospho-beta-glucosidase (EC 3.2.1.86), encoded by OG1X_RS06665 or WP_002413272.1 or OG1X_RS06760 or OG1X_RS06670 or WP_002355183.1 or WP_002361133.1 or OG1X_RS03745 or WP_002357536.1 or OG1X_RS05620 or WP_002413826.1 or OG1X_RS13400 or WP_002358345.1 or OG1X_RS11625. MetaNetX MNXR68225.
- D-Glucose 6-phosphate <-> beta-D-glucose 6-phosphate in the cytosol. alpha-D-Glucose 6-phosphate ketol-isomerase (EC 5.3.1.9), encoded by OG1X_RS11600 or WP_002357685.1. MetaNetX MNXR69084.
- beta-D-glucose 6-phosphate <-> D-Fructose 6-phosphate in the cytosol. beta-D-Glucose 6-phosphate ketol-isomerase (EC 5.3.1.9), encoded by WP_002357685.1 or OG1X_RS11600. MetaNetX MNXR82946.
- ATP + D-Fructose 6-phosphate -> ADP + D-Fructose 1,6-bisphosphate + H+ in the cytosol. Phosphofructokinase (EC 2.7.1.11), encoded by 1027372.3.549_22.peg. MetaNetX MNXR102507.
- D-Fructose 1,6-bisphosphate <-> Dihydroxyacetone phosphate + Glyceraldehyde 3-phosphate in the cytosol. Fructose-Bisphosphate Aldolase (EC 4.1.2.13), encoded by 1027372.3.352_5.peg. Rhea 14732; KEGG R01068; MetaNetX MNXR99459.
- Dihydroxyacetone phosphate <-> Glyceraldehyde 3-phosphate in the cytosol. Triose-Phosphate Isomerase (EC 5.3.1.1), encoded by 1027372.3.1776_45.peg. KEGG R01015; MetaNetX MNXR104918.
- Glyceraldehyde 3-phosphate + NAD+ + phosphate <-> 3-Phospho-D-glyceroyl phosphate + H+ + NADH in the cytosol. Glyceraldehyde-3-Phosphate Dehydrogenase (EC 1.2.1.12, 1.2.1.59), encoded by 1027372.3.1555_11.peg. Rhea 10303; KEGG R01061; MetaNetX MNXR100040.
- 3-Phospho-D-glyceroyl phosphate <-> 2,3-bisphosphonato-D-glycerate(5-) + H+ in the cytosol. Diphosphoglyceromutase (EC 5.4.2.4), encoded by OG1X_RS06045. MetaNetX MNXR97765.
- 3-Phospho-D-glycerate + ATP <-> 3-Phospho-D-glyceroyl phosphate + ADP in the cytosol. Phosphoglycerate Kinase (EC 2.7.2.3), encoded by 1027372.3.1777_30.peg. Rhea 14804; KEGG R01512; MetaNetX MNXR102538.
- D-Fructose 1,6-bisphosphate + H2O -> D-Fructose 6-phosphate + phosphate in the cytosol. Fructose-Bisphosphatase (EC 3.1.3.11), encoded by 1027372.3.1581_9.peg. MetaNetX MNXR99465.
- D-Glucose 6-phosphate <-> D-Fructose 6-phosphate in the cytosol. Glucose-6-Phosphate Isomerase (EC 5.3.1.9), encoded by 1027372.3.1597_27.peg. MetaNetX MNXR102535.
- beta D-Glucose 1-phosphate <-> beta-D-glucose 6-phosphate in the cytosol. phosphoglucomutase (EC 5.4.2.2), encoded by (WP_002355844.1 or OG1X_RS05810 or OG1X_RS08265 or WP_002354875.1) or (OG1X_RS08265 or WP_002354875.1 or OG1X_RS05810 or WP_002355844.1). MetaNetX MNXR6562.
- D-Glucose 1-phosphate <-> D-Glucose 6-phosphate in the cytosol. Phosphoglucomutase (EC 5.4.2.2, 5.4.2.5, 5.4.2.8), encoded by (WP_002364440.1 or WP_002413713.1) or (WP_002354875.1 or OG1X_RS08265 or OG1X_RS05810 or WP_002355844.1). KEGG R08639; MetaNetX MNXR102548.
- H2O + Salicin 6-phosphate -> 2-(Hydroxymethyl)phenol + beta-D-glucose 6-phosphate in the cytosol. Salicin 6 phosphate glucohydrolase (EC 3.2.1.86), encoded by (OG1X_RS13400 or OG1X_RS11625 or WP_002358345.1 or OG1X_RS03745 or WP_002357536.1 or OG1X_RS05620 or WP_002413826.1 or WP_002361133.1 or WP_002413272.1 or OG1X_RS06665 or OG1X_RS06760 or WP_002355183.1 or OG1X_RS06670) or (OG1X_RS05620 or WP_002413826.1 or OG1X_RS03745 or WP_002357536.1 or OG1X_RS13400 or OG1X_RS11625 or WP_002358345.1 or OG1X_RS06665 or WP_002413272.1 or OG1X_RS06760 or OG1X_RS06670 or WP_002355183.1 or WP_002361133.1). MetaNetX MNXR54928.
- Arbutin 6-phosphate + H2O -> D-Glucose 6-phosphate + Hydroquinone in the cytosol. Arbutin 6-phosphate glucohydrolase (EC 3.2.1.86), encoded by WP_002357536.1 or OG1X_RS03745 or WP_002413826.1 or OG1X_RS05620 or OG1X_RS11625 or WP_002358345.1 or OG1X_RS13400 or OG1X_RS06670 or WP_002355183.1 or OG1X_RS06760 or OG1X_RS06665 or WP_002413272.1 or WP_002361133.1. MetaNetX MNXR80352.
- Arbutin 6-phosphate + H2O -> beta-D-glucose 6-phosphate + Hydroquinone in the cytosol. Arbutin 6-phosphate glucohydrolase (EC 3.2.1.86), encoded by (WP_002355183.1 or OG1X_RS06670 or OG1X_RS06760 or OG1X_RS06665 or WP_002413272.1 or WP_002361133.1 or WP_002413826.1 or OG1X_RS05620 or WP_002357536.1 or OG1X_RS03745 or OG1X_RS11625 or WP_002358345.1 or OG1X_RS13400) or (OG1X_RS06665 or OG1X_RS06760 or WP_002413272.1 or WP_002355183.1 or OG1X_RS06670 or WP_002361133.1 or OG1X_RS05620 or WP_002413826.1 or OG1X_RS03745 or WP_002357536.1 or OG1X_RS13400 or WP_002358345.1 or OG1X_RS11625). MetaNetX MNXR79708.
- Acetate + ATP + CoA -> Acetyl-CoA + AMP + Diphosphate in the cytosol. Acetyl Coenzyme A Synthetase (EC 6.2.1.1), no gene assigned. Rhea 23179; KEGG R00235; MetaNetX MNXR95413.
- S-Acetyldihydrolipoamide + CoA <-> Acetyl-CoA + dihydrolipoamide in the cytosol. pyruvate dehydrogenase (dihydrolipoamide) reversible (EC 2.3.1.12), encoded by OG1X_RS12920. MetaNetX MNXR55828.
- dihydrolipoamide + NAD+ -> H+ + lipoamide + NADH in the cytosol. pyruvate dehydrogenase (dihydrolipoamide dehydrogenase) (EC 1.8.1.4), encoded by OG1X_RS12265 or OG1X_RS12915. MetaNetX MNXR55548.
- alpha-D-Hexose 1-phosphate <-> alpha-D-Hexose 6-phosphate in the cytosol. alpha-D-Hexose 1-phosphate 1,6-phosphomutase, encoded by OG1X_RS05810 or WP_002355844.1 or OG1X_RS08265 or WP_002354875.1.
- Ethanol + NAD+ <-> Acetaldehyde + H+ + NADH in the cytosol. alcohol dehydrogenase (ethanol) (EC 1.1.1.1, 1.1.1.71), encoded by (WP_002359028.1 or OG1X_RS13265 or WP_002382342.1 or OG1X_RS14280 or OG1X_RS07995 or WP_002413867.1) or (WP_002413867.1 or OG1X_RS07995 or OG1X_RS14280 or WP_002382342.1 or OG1X_RS13265 or WP_002359028.1). Rhea 25293; KEGG R00754; MetaNetX MNXR95725.
- 6-Phospho-beta-D-glucosyl-(1,4)-D-glucose + H2O -> D-Glucose 6-phosphate + D-glucose in the cytosol. 6-phospho-beta-glucosidase (EC 3.2.1.86), encoded by (OG1X_RS06670 or WP_002355183.1 or WP_002413272.1 or OG1X_RS06665 or OG1X_RS06760 or WP_002361133.1 or WP_002357536.1 or OG1X_RS03745 or WP_002413826.1 or OG1X_RS05620 or OG1X_RS11625 or WP_002358345.1 or OG1X_RS13400) or (OG1X_RS06670 or WP_002355183.1 or OG1X_RS06760 or OG1X_RS06665 or WP_002413272.1 or WP_002361133.1 or WP_002357536.1 or OG1X_RS03745 or WP_002413826.1 or OG1X_RS05620 or OG1X_RS11625 or WP_002358345.1 or OG1X_RS13400). MetaNetX MNXR93692.
- beta D-glucose <-> D-glucose in the cytosol. aldose 1-epimerase (glucose), reversible (EC 5.1.3.3), encoded by OG1X_RS07710 or OG1X_RS08260 or WP_002363997.1. MetaNetX MNXR93728.
- ATP + D-glucose -> ADP + D-Glucose 6-phosphate + H+ in the cytosol. Hexokinase (D-Glucose:ATP) (EC 2.7.1.1, 2.7.1.2), encoded by WP_002356333.1 or OG1X_RS08860. Rhea 17828; KEGG R00299; MetaNetX MNXR100612.
- D-Glycerate 2-phosphate <-> H2O + Phosphoenolpyruvate in the cytosol. Enolase (EC 4.2.1.11), encoded by 1027372.3.1775_3.peg. Rhea 10167; KEGG R00658; MetaNetX MNXR97932.
- ADP + H+ + Phosphoenolpyruvate -> ATP + Pyruvate in the cytosol. Pyruvate Kinase (EC 2.7.1.40), encoded by 1027372.3.548_36.peg. Rhea 18160; KEGG R00200; MetaNetX MNXR103371.
- L-lactate + NAD+ <-> H+ + NADH + Pyruvate in the cytosol. L-Lactate Dehydrogenase (EC 1.1.1.27), encoded by (WP_002356251.1 or OG1X_RS15840 or WP_002358635.1 or OG1X_RS10255) or (OG1X_RS10255 or WP_002358635.1 or OG1X_RS15840 or WP_002356251.1). Rhea 23447; KEGG R00703; MetaNetX MNXR101040.
- ATP + phosphate + Pyruvate -> AMP + H+ + Phosphoenolpyruvate + Diphosphate in the cytosol. Pyruvate,phosphate dikinase. (EC 2.7.9.1), encoded by OG1X_RS13665 or WP_002358905.1. MetaNetX MNXR4389.
- ATP + D-Fructose 1-phosphate -> ADP + D-Fructose 1,6-bisphosphate + H+ in the cytosol. fructose-1-phosphate kinase (EC 2.7.1.56), encoded by ((WP_002414295.1 or OG1X_RS14370 or OG1X_RS09995) and (WP_002355559.1 or OG1X_RS09995 or OG1X_RS11210 or WP_002355534.1)) or (OG1X_RS07705 or WP_002382071.1). MetaNetX MNXR2301.
- ATP + beta D-glucose -> ADP + beta-D-glucose 6-phosphate + H+ in the cytosol. ATPD-glucose 6-phosphotransferase (EC 2.7.1.1), encoded by WP_002356333.1 or OG1X_RS08860. MetaNetX MNXR5673.
- 3-Phospho-D-erythronate <-> H2O + Phosphoenol-4-deoxy-3-tetrulosonate in the cytosol. 3-Phospho-D-erythronate hydro-lyase, encoded by OG1X_RS06955 or WP_002364942.1.
- ATP + D-Tagatose 6-phosphate -> ADP + H+ + D-Tagatose 1,6-biphosphate in the cytosol. Phosphofructokinase (EC 2.7.1.11), encoded by ((OG1X_RS11210 or OG1X_RS09995 or WP_002355534.1 or WP_002355559.1) and (OG1X_RS09995 or OG1X_RS14370 or WP_002414295.1)) or OG1X_RS06300 or OG1X_RS11315 or (OG1X_RS07705 or WP_002382071.1). MetaNetX MNXR4173.
- D-Glycerate 2-phosphate <-> 3-Phospho-D-glycerate in the cytosol. Phosphoglycerate Mutase (EC 5.4.2.1, 5.4.2.11, 5.4.2.12), encoded by 1027372.3.2405_33.peg. Rhea 15904; KEGG R01518; MetaNetX MNXR102547.